A KEGG organism pathway
Organism: Burkholderia cepacia GG4 (Prokaryotes > Bacteria > Betaproteobacteria > Burkholderia) (part 2 of 10)
Derived from the reference map by orthology, which does not show that the pathway is active here.

## Reaction sequence 6
5. 2-(Formamido)-N1-(5'-phosphoribosyl)acetamidine <=> Aminoimidazole ribotide. ATP + 2-(Formamido)-N1-(5'-phosphoribosyl)acetamidine <=> ADP + Orthophosphate + Aminoimidazole ribotide (R04208, EC 6.3.3.1). Catalysed by phosphoribosylformylglycinamidine cyclo-ligase: GEM_2764.
6. Aminoimidazole ribotide <=> 5-Carboxyamino-1-(5-phospho-D-ribosyl)imidazole. ATP + Aminoimidazole ribotide + HCO3- <=> ADP + Orthophosphate + 5-Carboxyamino-1-(5-phospho-D-ribosyl)imidazole (R07404, EC 6.3.4.18). Catalysed by 5-(carboxyamino)imidazole ribonucleotide synthase: GEM_0810.
7. 5-Carboxyamino-1-(5-phospho-D-ribosyl)imidazole <=> 1-(5-Phospho-D-ribosyl)-5-amino-4-imidazolecarboxylate (R07405, EC 5.4.99.18). Catalysed by 5-(carboxyamino)imidazole ribonucleotide mutase: GEM_0809.
8. 1-(5-Phospho-D-ribosyl)-5-amino-4-imidazolecarboxylate <=> 1-(5'-Phosphoribosyl)-5-amino-4-(N-succinocarboxamide)-imidazole. ATP + 1-(5-Phospho-D-ribosyl)-5-amino-4-imidazolecarboxylate + L-Aspartate <=> ADP + Orthophosphate + 1-(5'-Phosphoribosyl)-5-amino-4-(N-succinocarboxamide)-imidazole (R04591, EC 6.3.2.6). Catalysed by phosphoribosylaminoimidazole-succinocarboxamide synthase: GEM_0808.
9. 1-(5'-Phosphoribosyl)-5-amino-4-(N-succinocarboxamide)-imidazole <=> 1-(5'-Phosphoribosyl)-5-amino-4-imidazolecarboxamide. 1-(5'-Phosphoribosyl)-5-amino-4-(N-succinocarboxamide)-imidazole <=> Fumarate + 1-(5'-Phosphoribosyl)-5-amino-4-imidazolecarboxamide (R04559, EC 4.3.2.2). Catalysed by adenylosuccinate lyase: GEM_2855.
10. 1-(5'-Phosphoribosyl)-5-amino-4-imidazolecarboxamide <=> 1-(5'-Phosphoribosyl)-5-formamido-4-imidazolecarboxamide. 10-Formyltetrahydrofolate + 1-(5'-Phosphoribosyl)-5-amino-4-imidazolecarboxamide <=> Tetrahydrofolate + 1-(5'-Phosphoribosyl)-5-formamido-4-imidazolecarboxamide (R04560, EC 2.1.2.3). Catalysed by phosphoribosylaminoimidazolecarboxamide formyltransferase / IMP cyclohydrolase: GEM_2832.
11. 1-(5'-Phosphoribosyl)-5-formamido-4-imidazolecarboxamide <=> IMP. IMP + H2O <=> 1-(5'-Phosphoribosyl)-5-formamido-4-imidazolecarboxamide (R01127, EC 3.5.4.10). Catalysed by phosphoribosylaminoimidazolecarboxamide formyltransferase / IMP cyclohydrolase: GEM_2832.

## Reaction sequence 7
1. beta-D-Glucose 6-phosphate <=> D-Glucono-1,5-lactone 6-phosphate. beta-D-Glucose 6-phosphate + NADP+ <=> D-Glucono-1,5-lactone 6-phosphate + NADPH + H+ (R02736, EC 1.1.1.363, 1.1.1.49). Catalysed by glucose-6-phosphate 1-dehydrogenase: GEM_2564, GEM_5781. Alternatively: beta-D-Glucose 6-phosphate + NAD+ <=> D-Glucono-1,5-lactone 6-phosphate + NADH + H+ (R10907, EC 1.1.1.363). Catalysed by glucose-6-phosphate 1-dehydrogenase: GEM_2564, GEM_5781.
2. D-Glucono-1,5-lactone 6-phosphate <=> 6-Phospho-D-gluconate. D-Glucono-1,5-lactone 6-phosphate + H2O <=> 6-Phospho-D-gluconate (R02035, EC 3.1.1.31). Catalysed by 6-phosphogluconolactonase: GEM_2565; 6-phosphogluconolactonase: GEM_1084, GEM_1232.
3. 6-Phospho-D-gluconate <=> D-Ribulose 5-phosphate. 6-Phospho-D-gluconate + NADP+ <=> D-Ribulose 5-phosphate + CO2 + NADPH + H+ (R01528, EC 1.1.1.44). Catalysed by 6-phosphogluconate dehydrogenase: GEM_4846. Alternatively: 6-Phospho-D-gluconate + NAD+ <=> D-Ribulose 5-phosphate + CO2 + NADH + H+ (R10221, EC 1.1.1.343). Catalysed by 6-phosphogluconate dehydrogenase: GEM_4846.
4. D-Ribulose 5-phosphate <=> D-Xylulose 5-phosphate (R01529, EC 5.1.3.1). Catalysed by ribulose-phosphate 3-epimerase: GEM_2989.
5. From the product of step 3: D-Ribulose 5-phosphate <=> D-Ribose 5-phosphate. D-Ribose 5-phosphate <=> D-Ribulose 5-phosphate (R01056, EC 5.3.1.6). Catalysed by ribose 5-phosphate isomerase A: GEM_1881.
6. D-Ribose 5-phosphate + D-Xylulose 5-phosphate <=> Sedoheptulose 7-phosphate + D-Glyceraldehyde 3-phosphate. Sedoheptulose 7-phosphate + D-Glyceraldehyde 3-phosphate <=> D-Ribose 5-phosphate + D-Xylulose 5-phosphate (R01641, EC 2.2.1.1). Catalysed by transketolase: GEM_2885.
7. Sedoheptulose 7-phosphate + D-Glyceraldehyde 3-phosphate <=> D-Erythrose 4-phosphate + D-Fructose 6-phosphate (R08575, EC 2.2.1.2). Catalysed by transaldolase: GEM_1071.
8. D-Erythrose 4-phosphate + D-Xylulose 5-phosphate <=> D-Fructose 6-phosphate + D-Glyceraldehyde 3-phosphate. D-Fructose 6-phosphate + D-Glyceraldehyde 3-phosphate <=> D-Erythrose 4-phosphate + D-Xylulose 5-phosphate (R01067, EC 2.2.1.1). Catalysed by transketolase: GEM_2885.
9. D-Fructose 6-phosphate <=> alpha-D-Glucose 6-phosphate. alpha-D-Glucose 6-phosphate <=> D-Fructose 6-phosphate (R13199, EC 5.3.1.9). Catalysed by glucose-6-phosphate isomerase: GEM_1510.
10. alpha-D-Glucose 6-phosphate <=> beta-D-Glucose 6-phosphate (R02739, EC 5.3.1.9). Catalysed by glucose-6-phosphate isomerase: GEM_1510.

## Reaction sequence 8
1. Pyruvate <=> (S)-2-Acetolactate. (S)-2-Acetolactate + CO2 <=> 2 Pyruvate (R00226, EC 2.2.1.6). Catalysed by acetolactate synthase I/II/III large subunit: GEM_0130, GEM_1146, GEM_3771, GEM_4556, GEM_4983; acetolactate synthase I/III small subunit: GEM_1147.
2. (S)-2-Acetolactate <=> 3-Hydroxy-3-methyl-2-oxobutanoic acid (R05071, EC 1.1.1.86). Catalysed by ketol-acid reductoisomerase: GEM_1148.
3. 3-Hydroxy-3-methyl-2-oxobutanoic acid => (R)-2,3-Dihydroxy-3-methylbutanoate. (R)-2,3-Dihydroxy-3-methylbutanoate + NADP+ <=> 3-Hydroxy-3-methyl-2-oxobutanoic acid + NADPH + H+ (R04440, EC 1.1.1.86). Catalysed by ketol-acid reductoisomerase: GEM_1148.
Alternative to steps 2-3: (S)-2-Acetolactate => (R)-2,3-Dihydroxy-3-methylbutanoate. (R)-2,3-Dihydroxy-3-methylbutanoate + NADP+ <=> (S)-2-Acetolactate + NADPH + H+ (R04439, EC 1.1.1.86). Catalysed by ketol-acid reductoisomerase: GEM_1148.
4. (R)-2,3-Dihydroxy-3-methylbutanoate <=> 3-Methyl-2-oxobutanoic acid. (R)-2,3-Dihydroxy-3-methylbutanoate <=> 3-Methyl-2-oxobutanoic acid + H2O (R04441, EC 4.2.1.9). Catalysed by dihydroxy-acid dehydratase: GEM_0966, GEM_4481.
5. 3-Methyl-2-oxobutanoic acid <=> L-Valine. L-Valine + 2-Oxoglutarate <=> 3-Methyl-2-oxobutanoic acid + L-Glutamate (R01214, EC 2.6.1.42). Catalysed by branched-chain amino acid aminotransferase: GEM_0802.
6. New starting compound: 2-Oxobutanoate <=> (S)-2-Aceto-2-hydroxybutanoate. Pyruvate + 2-Oxobutanoate <=> (S)-2-Aceto-2-hydroxybutanoate + CO2 (R08648, EC 2.2.1.6). Catalysed by acetolactate synthase I/II/III large subunit: GEM_0130, GEM_1146, GEM_3771, GEM_4556, GEM_4983; acetolactate synthase I/III small subunit: GEM_1147.
7. (S)-2-Aceto-2-hydroxybutanoate <=> (R)-3-Hydroxy-3-methyl-2-oxopentanoate (R05069, EC 1.1.1.86). Catalysed by ketol-acid reductoisomerase: GEM_1148.
8. (R)-3-Hydroxy-3-methyl-2-oxopentanoate => (R)-2,3-Dihydroxy-3-methylpentanoate. (R)-2,3-Dihydroxy-3-methylpentanoate + NADP+ <=> (R)-3-Hydroxy-3-methyl-2-oxopentanoate + NADPH + H+ (R05068, EC 1.1.1.86). Catalysed by ketol-acid reductoisomerase: GEM_1148.
9. (R)-2,3-Dihydroxy-3-methylpentanoate <=> (S)-3-Methyl-2-oxopentanoic acid. (R)-2,3-Dihydroxy-3-methylpentanoate <=> (S)-3-Methyl-2-oxopentanoic acid + H2O (R05070, EC 4.2.1.9). Catalysed by dihydroxy-acid dehydratase: GEM_0966, GEM_4481.
10. (S)-3-Methyl-2-oxopentanoic acid <=> L-Isoleucine. L-Isoleucine + 2-Oxoglutarate <=> (S)-3-Methyl-2-oxopentanoic acid + L-Glutamate (R02199, EC 2.6.1.42). Catalysed by branched-chain amino acid aminotransferase: GEM_0802.

## Reaction sequence 9
1. L-Glutamate <=> L-Glutamyl-tRNA(Glu). tRNA(Glu) + L-Glutamate + ATP <=> L-Glutamyl-tRNA(Glu) + Diphosphate + AMP (R05578, EC 6.1.1.17). Catalysed by glutamyl-tRNA synthetase: GEM_1378.
2. L-Glutamyl-tRNA(Glu) <=> (S)-4-Amino-5-oxopentanoate. L-Glutamyl-tRNA(Glu) + NADPH + H+ <=> (S)-4-Amino-5-oxopentanoate + tRNA(Glu) + NADP+ (R04109, EC 1.2.1.70). Catalysed by glutamyl-tRNA reductase: GEM_3014.
3. (S)-4-Amino-5-oxopentanoate <=> 5-Aminolevulinate. 5-Aminolevulinate <=> (S)-4-Amino-5-oxopentanoate (R02272, EC 5.4.3.8). Catalysed by glutamate-1-semialdehyde 2,1-aminomutase: GEM_2569, GEM_5635.
4. 5-Aminolevulinate <=> Porphobilinogen. 2 5-Aminolevulinate <=> Porphobilinogen + 2 H2O (R00036, EC 4.2.1.24). Catalysed by porphobilinogen synthase: GEM_3143.
5. Porphobilinogen <=> Hydroxymethylbilane. 4 Porphobilinogen + H2O <=> Hydroxymethylbilane + 4 Ammonia (R00084, EC 2.5.1.61). Catalysed by hydroxymethylbilane synthase: GEM_1006.
6. Hydroxymethylbilane <=> Uroporphyrinogen III. Hydroxymethylbilane <=> Uroporphyrinogen III + H2O (R03165, EC 4.2.1.75). Catalysed by uroporphyrinogen III methyltransferase / synthase: GEM_1007.
7. Uroporphyrinogen III <=> Coproporphyrinogen III. Uroporphyrinogen III <=> Coproporphyrinogen III + 4 CO2 (R03197, EC 4.1.1.37). Catalysed by uroporphyrinogen decarboxylase: GEM_0106.
8. Coproporphyrinogen III <=> Protoporphyrinogen IX. Coproporphyrinogen III + Oxygen <=> Protoporphyrinogen IX + 2 CO2 + 2 H2O (R03220, EC 1.3.3.3). Catalysed by coproporphyrinogen III oxidase: GEM_1114. Alternatively: Coproporphyrinogen III + 2 S-Adenosyl-L-methionine <=> Protoporphyrinogen IX + 2 CO2 + 2 L-Methionine + 2 5'-Deoxyadenosine (R06895, EC 1.3.98.3). Catalysed by oxygen-independent coproporphyrinogen III oxidase: GEM_2610.
9. Protoporphyrinogen IX <=> Protoporphyrin. Protoporphyrinogen IX + 3 Acceptor <=> Protoporphyrin + 3 Reduced acceptor (R12605, EC 1.3.99.-). Catalysed by protoporphyrinogen IX oxidase: GEM_2863.
10. Protoporphyrin <=> Heme. Protoporphyrin + Fe2+ <=> Heme + 2 H+ (R00310, EC 4.98.1.1). Catalysed by protoporphyrin/coproporphyrin ferrochelatase: GEM_2778.

## Reaction sequence 10
1. 5-Phospho-alpha-D-ribose 1-diphosphate <=> 1-(5-Phospho-D-ribosyl)-ATP. 1-(5-Phospho-D-ribosyl)-ATP + Diphosphate <=> ATP + 5-Phospho-alpha-D-ribose 1-diphosphate (R01071, EC 2.4.2.17). Catalysed by ATP phosphoribosyltransferase: GEM_3098; ATP phosphoribosyltransferase regulatory subunit: GEM_1624.
2. 1-(5-Phospho-D-ribosyl)-ATP <=> Phosphoribosyl-AMP. 1-(5-Phospho-D-ribosyl)-ATP + H2O <=> Phosphoribosyl-AMP + Diphosphate (R04035, EC 3.6.1.31). Catalysed by phosphoribosyl-ATP pyrophosphohydrolase: GEM_3089.
3. Phosphoribosyl-AMP <=> 5-(5-Phospho-D-ribosylaminoformimino)-1-(5-phosphoribosyl)-imidazole-4-carboxamide. Phosphoribosyl-AMP + H2O <=> 5-(5-Phospho-D-ribosylaminoformimino)-1-(5-phosphoribosyl)-imidazole-4-carboxamide (R04037, EC 3.5.4.19). Catalysed by phosphoribosyl-AMP cyclohydrolase: GEM_3090.
4. 5-(5-Phospho-D-ribosylaminoformimino)-1-(5-phosphoribosyl)-imidazole-4-carboxamide <=> N-(5'-Phospho-D-1'-ribulosylformimino)-5-amino-1-(5''-phospho-D-ribosyl)-4-imidazolecarboxamide (R04640, EC 5.3.1.16). Catalysed by phosphoribosylformimino-5-aminoimidazole carboxamide ribotide isomerase: GEM_3092.
5. N-(5'-Phospho-D-1'-ribulosylformimino)-5-amino-1-(5''-phospho-D-ribosyl)-4-imidazolecarboxamide <=> D-erythro-1-(Imidazol-4-yl)glycerol 3-phosphate. N-(5'-Phospho-D-1'-ribulosylformimino)-5-amino-1-(5''-phospho-D-ribosyl)-4-imidazolecarboxamide + L-Glutamine <=> D-erythro-1-(Imidazol-4-yl)glycerol 3-phosphate + 1-(5'-Phosphoribosyl)-5-amino-4-imidazolecarboxamide + L-Glutamate (R04558, EC 4.3.2.10). Catalysed by imidazole glycerol-phosphate synthase subunit HisF: GEM_3091; imidazole glycerol-phosphate synthase subunit HisH: GEM_3093.
6. D-erythro-1-(Imidazol-4-yl)glycerol 3-phosphate <=> 3-(Imidazol-4-yl)-2-oxopropyl phosphate. D-erythro-1-(Imidazol-4-yl)glycerol 3-phosphate <=> 3-(Imidazol-4-yl)-2-oxopropyl phosphate + H2O (R03457, EC 4.2.1.19). Catalysed by imidazoleglycerol-phosphate dehydratase: GEM_3095.
7. 3-(Imidazol-4-yl)-2-oxopropyl phosphate <=> L-Histidinol phosphate. L-Histidinol phosphate + 2-Oxoglutarate <=> 3-(Imidazol-4-yl)-2-oxopropyl phosphate + L-Glutamate (R03243, EC 2.6.1.9). Catalysed by histidinol-phosphate aminotransferase: GEM_0634, GEM_3096.
8. L-Histidinol phosphate <=> L-Histidinol. L-Histidinol phosphate + H2O <=> L-Histidinol + Orthophosphate (R03013, EC 3.1.3.15). Catalysed by histidinol-phosphatase: GEM_2766.
9. L-Histidinol <=> L-Histidinal. L-Histidinol + NAD+ <=> L-Histidinal + NADH + H+ (R03012, EC 1.1.1.23). Catalysed by histidinol dehydrogenase: GEM_3097.
10. L-Histidinal <=> L-Histidine. L-Histidinal + H2O + NAD+ <=> L-Histidine + NADH + H+ (R01163, EC 1.1.1.23). Catalysed by histidinol dehydrogenase: GEM_3097.

## Reaction sequence 11
1. L-Aspartate <=> 4-Phospho-L-aspartate. ATP + L-Aspartate <=> ADP + 4-Phospho-L-aspartate (R00480, EC 2.7.2.4). Catalysed by aspartate kinase: GEM_1355.
2. 4-Phospho-L-aspartate <=> L-Aspartate 4-semialdehyde. L-Aspartate 4-semialdehyde + Orthophosphate + NADP+ <=> 4-Phospho-L-aspartate + NADPH + H+ (R02291, EC 1.2.1.11). Catalysed by aspartate-semialdehyde dehydrogenase: GEM_4807.
3. L-Aspartate 4-semialdehyde <=> (2S,4S)-4-Hydroxy-2,3,4,5-tetrahydrodipicolinate. L-Aspartate 4-semialdehyde + Pyruvate <=> (2S,4S)-4-Hydroxy-2,3,4,5-tetrahydrodipicolinate + H2O (R10147, EC 4.3.3.7). Catalysed by 4-hydroxy-tetrahydrodipicolinate synthase: GEM_0493, GEM_1333, GEM_1968.
4. (2S,4S)-4-Hydroxy-2,3,4,5-tetrahydrodipicolinate <=> 2,3,4,5-Tetrahydrodipicolinate. 2,3,4,5-Tetrahydrodipicolinate + NAD+ + H2O <=> (2S,4S)-4-Hydroxy-2,3,4,5-tetrahydrodipicolinate + NADH + H+ (R04198, EC 1.17.1.8). Catalysed by 4-hydroxy-tetrahydrodipicolinate reductase: GEM_2870, GEM_3661. Alternatively: 2,3,4,5-Tetrahydrodipicolinate + NADP+ + H2O <=> (2S,4S)-4-Hydroxy-2,3,4,5-tetrahydrodipicolinate + NADPH + H+ (R04199, EC 1.17.1.8). Catalysed by 4-hydroxy-tetrahydrodipicolinate reductase: GEM_2870, GEM_3661.
5. 2,3,4,5-Tetrahydrodipicolinate <=> N-Succinyl-2-L-amino-6-oxoheptanedioate. Succinyl-CoA + 2,3,4,5-Tetrahydrodipicolinate + H2O <=> CoA + N-Succinyl-2-L-amino-6-oxoheptanedioate (R04365, EC 2.3.1.117). Catalysed by 2,3,4,5-tetrahydropyridine-2,6-dicarboxylate N-succinyltransferase: GEM_1411.
6. N-Succinyl-2-L-amino-6-oxoheptanedioate <=> N-Succinyl-LL-2,6-diaminoheptanedioate. N-Succinyl-LL-2,6-diaminoheptanedioate + 2-Oxoglutarate <=> N-Succinyl-2-L-amino-6-oxoheptanedioate + L-Glutamate (R04475, EC 2.6.1.17). Catalysed by acetylornithine/N-succinyldiaminopimelate aminotransferase: GEM_0939; N-succinyldiaminopimelate aminotransferase: GEM_1412.
7. N-Succinyl-LL-2,6-diaminoheptanedioate <=> LL-2,6-Diaminoheptanedioate. N-Succinyl-LL-2,6-diaminoheptanedioate + H2O <=> Succinate + LL-2,6-Diaminoheptanedioate (R02734, EC 3.5.1.18). Catalysed by succinyl-diaminopimelate desuccinylase: GEM_1409.
8. LL-2,6-Diaminoheptanedioate <=> meso-2,6-Diaminoheptanedioate (R02735, EC 5.1.1.7). Catalysed by diaminopimelate epimerase: GEM_0357.
9. meso-2,6-Diaminoheptanedioate <=> L-Lysine. meso-2,6-Diaminoheptanedioate <=> L-Lysine + CO2 (R00451, EC 4.1.1.20). Catalysed by diaminopimelate decarboxylase: GEM_3596.

## Reaction sequence 12
1. Cob(II)yrinate a,c diamide <=> Adenosyl cobyrinate a,c diamide. 2 ATP + 2 Cob(II)yrinate a,c diamide + [Reduced NADPH---hemoprotein reductase] <=> 2 Triphosphate + 2 Adenosyl cobyrinate a,c diamide + [Oxidized NADPH---hemoprotein reductase] (R12184, EC 2.5.1.17). Catalysed by cob(I)alamin adenosyltransferase: GEM_2790; cob(I)alamin adenosyltransferase: GEM_1762.
2. Adenosyl cobyrinate a,c diamide <=> Adenosyl cobyrinate hexaamide. Adenosyl cobyrinate a,c diamide + 4 L-Glutamine + 4 ATP + 4 H2O <=> Adenosyl cobyrinate hexaamide + 4 L-Glutamate + 4 Orthophosphate + 4 ADP (R05225, EC 6.3.5.10). Catalysed by adenosylcobyric acid synthase: GEM_0983.
3. Adenosyl cobyrinate hexaamide <=> Adenosyl cobinamide. ATP + Adenosyl cobyrinate hexaamide + (R)-1-Aminopropan-2-ol <=> ADP + Orthophosphate + Adenosyl cobinamide (R07302, EC 6.3.1.10). Catalysed by cobalamin biosynthesis protein CobC: GEM_0980; adenosylcobinamide-phosphate synthase: GEM_0981, GEM_2446.
4. Adenosyl cobinamide <=> Adenosyl cobinamide phosphate. Adenosyl cobinamide + ATP <=> Adenosyl cobinamide phosphate + ADP (R05221, EC 2.7.1.156). Catalysed by adenosylcobinamide kinase / adenosylcobinamide-phosphate guanylyltransferase: GEM_0982. Alternatively: Adenosyl cobinamide + GTP <=> Adenosyl cobinamide phosphate + GDP (R06558, EC 2.7.1.156). Catalysed by adenosylcobinamide kinase / adenosylcobinamide-phosphate guanylyltransferase: GEM_0982.
Alternative to steps 3-4: Adenosyl cobyrinate hexaamide <=> Adenosyl cobinamide phosphate. Adenosyl cobyrinate hexaamide + D-1-Aminopropan-2-ol O-phosphate + ATP <=> Adenosyl cobinamide phosphate + ADP + Orthophosphate (R06529, EC 6.3.1.10). Catalysed by cobalamin biosynthesis protein CobC: GEM_0980; adenosylcobinamide-phosphate synthase: GEM_0981, GEM_2446.
5. Adenosyl cobinamide phosphate <=> Adenosine-GDP-cobinamide. Adenosyl cobinamide phosphate + GTP <=> Adenosine-GDP-cobinamide + Diphosphate (R05222, EC 2.7.7.62). Catalysed by adenosylcobinamide kinase / adenosylcobinamide-phosphate guanylyltransferase: GEM_0982.
6. New starting compound: Dimethylbenzimidazole <=> N1-(5-Phospho-alpha-D-ribosyl)-5,6-dimethylbenzimidazole. Nicotinate D-ribonucleotide + Dimethylbenzimidazole <=> Nicotinate + N1-(5-Phospho-alpha-D-ribosyl)-5,6-dimethylbenzimidazole + H+ (R04148, EC 2.4.2.21). Catalysed by nicotinate-nucleotide--dimethylbenzimidazole phosphoribosyltransferase: GEM_0976.
7. N1-(5-Phospho-alpha-D-ribosyl)-5,6-dimethylbenzimidazole <=> alpha-Ribazole. N1-(5-Phospho-alpha-D-ribosyl)-5,6-dimethylbenzimidazole + H2O <=> alpha-Ribazole + Orthophosphate (R04594, EC 3.1.3.73). Catalysed by alpha-ribazole phosphatase: GEM_0978.
8. Adenosine-GDP-cobinamide + alpha-Ribazole <=> Cobamide coenzyme. Cobamide coenzyme + GMP <=> Adenosine-GDP-cobinamide + alpha-Ribazole (R05223, EC 2.7.8.26). Catalysed by adenosylcobinamide-GDP ribazoletransferase: GEM_0977.

## Reaction sequence 13
1. Oxaloacetate + Propanoyl-CoA <=> 2-Methylcitrate. 2-Methylcitrate + CoA <=> Propanoyl-CoA + Oxaloacetate + H2O (R00931, EC 2.3.3.5). Catalysed by 2-methylcitrate synthase: GEM_5707.
2. 2-Methylcitrate <=> 2-Methyl-trans-aconitate. 2-Methylcitrate <=> 2-Methyl-trans-aconitate + H2O (R11263, EC 4.2.1.117). Catalysed by 2-methylcitrate dehydratase (2-methyl-trans-aconitate forming): GEM_5708.
3. 2-Methyl-trans-aconitate <=> (Z)-But-2-ene-1,2,3-tricarboxylate (R11264, EC 5.3.3.-). Catalysed by 2-methylaconitate isomerase: GEM_5709.
Alternative to steps 2-3: 2-Methylcitrate <=> (Z)-But-2-ene-1,2,3-tricarboxylate. 2-Methylcitrate <=> (Z)-But-2-ene-1,2,3-tricarboxylate + H2O (R04424, EC 4.2.1.79). Catalysed by 2-methylcitrate dehydratase: GEM_4825.
4. (Z)-But-2-ene-1,2,3-tricarboxylate <=> (2S,3R)-3-Hydroxybutane-1,2,3-tricarboxylate. (2S,3R)-3-Hydroxybutane-1,2,3-tricarboxylate <=> (Z)-But-2-ene-1,2,3-tricarboxylate + H2O (R04425, EC 4.2.1.99). Catalysed by aconitate hydratase A / 2-methylisocitrate dehydratase: GEM_4826.
5. (2S,3R)-3-Hydroxybutane-1,2,3-tricarboxylate <=> Succinate. (2S,3R)-3-Hydroxybutane-1,2,3-tricarboxylate <=> Pyruvate + Succinate (R00409, EC 4.1.3.30). Catalysed by isocitrate/methylisocitrate lyase: GEM_1393, GEM_4139; methylisocitrate lyase: GEM_5706.
6. Succinate <=> Fumarate. Reaction R02164 (GEM_4818, GEM_4817, GEM_4820, GEM_4819), as in step 8 of reaction sequence 4.
7. Fumarate <=> (S)-Malate. Reaction R01082 (GEM_1221, GEM_2430), as in step 9 of reaction sequence 4.
8. (S)-Malate <=> Oxaloacetate. Reaction R00342 (GEM_4822), as in step 10 of reaction sequence 4. Alternatively: Reaction R00361 (GEM_5392), as in step 10 of reaction sequence 4.

## Reaction sequence 14
1. GTP <=> 2,5-Diamino-6-(5-phospho-D-ribosylamino)pyrimidin-4(3H)-one. GTP + 4 H2O <=> Formate + 2,5-Diamino-6-(5-phospho-D-ribosylamino)pyrimidin-4(3H)-one + 2 Orthophosphate (R00425, EC 3.5.4.25). Catalysed by GTP cyclohydrolase II: GEM_3746; 3,4-dihydroxy 2-butanone 4-phosphate synthase / GTP cyclohydrolase II: GEM_2573, GEM_4232.
2. 2,5-Diamino-6-(5-phospho-D-ribosylamino)pyrimidin-4(3H)-one <=> 5-Amino-6-(5'-phosphoribosylamino)uracil. 2,5-Diamino-6-(5-phospho-D-ribosylamino)pyrimidin-4(3H)-one + H2O <=> 5-Amino-6-(5'-phosphoribosylamino)uracil + Ammonia (R03459, EC 3.5.4.26). Catalysed by diaminohydroxyphosphoribosylaminopyrimidine deaminase / 5-amino-6-(5-phosphoribosylamino)uracil reductase: GEM_2570.
3. 5-Amino-6-(5'-phosphoribosylamino)uracil <=> 5-Amino-6-(5'-phospho-D-ribitylamino)uracil. 5-Amino-6-(5'-phospho-D-ribitylamino)uracil + NADP+ <=> 5-Amino-6-(5'-phosphoribosylamino)uracil + NADPH + H+ (R03458, EC 1.1.1.193). Catalysed by diaminohydroxyphosphoribosylaminopyrimidine deaminase / 5-amino-6-(5-phosphoribosylamino)uracil reductase: GEM_2570.
4. 5-Amino-6-(5'-phospho-D-ribitylamino)uracil <=> 5-Amino-6-(1-D-ribitylamino)uracil. 5-Amino-6-(5'-phospho-D-ribitylamino)uracil + H2O <=> 5-Amino-6-(1-D-ribitylamino)uracil + Orthophosphate (R07280, EC 3.1.3.104). Catalysed by FMN hydrolase / 5-amino-6-(5-phospho-D-ribitylamino)uracil phosphatase: GEM_5167.
5. New starting compound: D-Ribulose 5-phosphate <=> L-3,4-Dihydroxybutan-2-one 4-phosphate. D-Ribulose 5-phosphate <=> L-3,4-Dihydroxybutan-2-one 4-phosphate + Formate (R07281, EC 4.1.99.12). Catalysed by 3,4-dihydroxy 2-butanone 4-phosphate synthase: GEM_0755; 3,4-dihydroxy 2-butanone 4-phosphate synthase / GTP cyclohydrolase II: GEM_2573, GEM_4232.
6. 5-Amino-6-(1-D-ribitylamino)uracil + L-3,4-Dihydroxybutan-2-one 4-phosphate <=> 6,7-Dimethyl-8-(D-ribityl)lumazine. 5-Amino-6-(1-D-ribitylamino)uracil + L-3,4-Dihydroxybutan-2-one 4-phosphate <=> 6,7-Dimethyl-8-(D-ribityl)lumazine + 2 H2O + Orthophosphate (R04457, EC 2.5.1.78). Catalysed by 6,7-dimethyl-8-ribityllumazine synthase: GEM_2574.
7. 6,7-Dimethyl-8-(D-ribityl)lumazine <=> Riboflavin. 2 6,7-Dimethyl-8-(D-ribityl)lumazine <=> Riboflavin + 5-Amino-6-(1-D-ribitylamino)uracil (R00066, EC 2.5.1.9). Catalysed by riboflavin synthase: GEM_2571, GEM_4972.
8. Riboflavin <=> FMN. ATP + Riboflavin <=> ADP + FMN (R00549, EC 2.7.1.26). Catalysed by riboflavin kinase / FMN adenylyltransferase: GEM_0919.
9. FMN <=> FAD. ATP + FMN <=> Diphosphate + FAD (R00161, EC 2.7.7.2). Catalysed by riboflavin kinase / FMN adenylyltransferase: GEM_0919.

## Reaction sequence 15
1. L-Leucine <=> 4-Methyl-2-oxopentanoate. L-Leucine + 2-Oxoglutarate <=> 4-Methyl-2-oxopentanoate + L-Glutamate (R01090, EC 2.6.1.42). Catalysed by branched-chain amino acid aminotransferase: GEM_0802.
2. 4-Methyl-2-oxopentanoate + Enzyme N6-(lipoyl)lysine => [Dihydrolipoyllysine-residue (2-methylpropanoyl)transferase] S-(3-methylbutanoyl)dihydrolipoyllysine. 4-Methyl-2-oxopentanoate + Thiamin diphosphate <=> 3-Methyl-1-hydroxybutyl-ThPP + CO2 (R07601, EC 1.2.4.4). Catalysed by 2-oxoisovalerate dehydrogenase E1 component subunit alpha: GEM_2217; 2-oxoisovalerate dehydrogenase E1 component subunit beta: GEM_2216. Then: 3-Methyl-1-hydroxybutyl-ThPP + Enzyme N6-(lipoyl)lysine <=> [Dihydrolipoyllysine-residue (2-methylpropanoyl)transferase] S-(3-methylbutanoyl)dihydrolipoyllysine + Thiamin diphosphate (R07602, EC 1.2.4.4). Catalysed by 2-oxoisovalerate dehydrogenase E1 component subunit alpha: GEM_2217; 2-oxoisovalerate dehydrogenase E1 component subunit beta: GEM_2216.
3. [Dihydrolipoyllysine-residue (2-methylpropanoyl)transferase] S-(3-methylbutanoyl)dihydrolipoyllysine <=> 3-Methylbutanoyl-CoA + Enzyme N6-(dihydrolipoyl)lysine. 3-Methylbutanoyl-CoA + Enzyme N6-(dihydrolipoyl)lysine <=> CoA + [Dihydrolipoyllysine-residue (2-methylpropanoyl)transferase] S-(3-methylbutanoyl)dihydrolipoyllysine (R04097, EC 2.3.1.168). Catalysed by 2-oxoisovalerate dehydrogenase E2 component (dihydrolipoyl transacylase): GEM_2215.
4. Enzyme N6-(dihydrolipoyl)lysine <=> Enzyme N6-(lipoyl)lysine. Reaction R07618 (GEM_1293, GEM_1923, GEM_2214), as in step 6 of reaction sequence 4.
5. From the product of step 3: 3-Methylbutanoyl-CoA <=> 3-Methylcrotonyl-CoA. 3-Methylbutanoyl-CoA + FAD <=> 3-Methylcrotonyl-CoA + FADH2 (R04095, EC 1.3.8.4, 1.3.8.7). Catalysed by acyl-CoA dehydrogenase: GEM_1747, GEM_4407, GEM_4564, GEM_4689, GEM_5443; isovaleryl-CoA dehydrogenase: GEM_3256.
6. 3-Methylcrotonyl-CoA <=> 3-Methylglutaconyl-CoA. ATP + 3-Methylcrotonyl-CoA + HCO3- <=> ADP + Orthophosphate + 3-Methylglutaconyl-CoA (R04138, EC 6.4.1.4). Catalysed by 3-methylcrotonyl-CoA carboxylase alpha subunit: GEM_3259; 3-methylcrotonyl-CoA carboxylase beta subunit: GEM_3257.
7. 3-Methylglutaconyl-CoA <=> (S)-3-Hydroxy-3-methylglutaryl-CoA. (S)-3-Hydroxy-3-methylglutaryl-CoA <=> 3-Methylglutaconyl-CoA + H2O (R02085, EC 4.2.1.18). Catalysed by methylglutaconyl-CoA hydratase: GEM_3258, GEM_3931.
8. (S)-3-Hydroxy-3-methylglutaryl-CoA <=> Acetoacetate. (S)-3-Hydroxy-3-methylglutaryl-CoA <=> Acetyl-CoA + Acetoacetate (R01360, EC 4.1.3.4). Catalysed by hydroxymethylglutaryl-CoA lyase: GEM_0481, GEM_1716.

## Reaction sequence 16
1. Oxaloacetate <=> Phosphoenolpyruvate. GTP + Oxaloacetate <=> GDP + Phosphoenolpyruvate + CO2 (R00431, EC 4.1.1.32). Catalysed by phosphoenolpyruvate carboxykinase (GTP): GEM_4146. Alternatively: ITP + Oxaloacetate <=> IDP + Phosphoenolpyruvate + CO2 (R00726, EC 4.1.1.32). Catalysed by phosphoenolpyruvate carboxykinase (GTP): GEM_4146.
2. Phosphoenolpyruvate <=> 2-Phospho-D-glycerate. 2-Phospho-D-glycerate <=> Phosphoenolpyruvate + H2O (R00658, EC 4.2.1.11). Catalysed by enolase 1/2/3: GEM_1321.
3. 2-Phospho-D-glycerate <=> 3-Phospho-D-glycerate (R01518, EC 5.4.2.11). Catalysed by 2,3-bisphosphoglycerate-dependent phosphoglycerate mutase: GEM_0582; 2,3-bisphosphoglycerate-dependent phosphoglycerate mutase: GEM_2838.
4. 3-Phospho-D-glycerate <=> 3-Phospho-D-glyceroyl phosphate. ATP + 3-Phospho-D-glycerate <=> ADP + 3-Phospho-D-glyceroyl phosphate (R01512, EC 2.7.2.3). Catalysed by phosphoglycerate kinase: GEM_0805.
5. 3-Phospho-D-glyceroyl phosphate <=> D-Glyceraldehyde 3-phosphate. D-Glyceraldehyde 3-phosphate + Orthophosphate + NAD+ <=> 3-Phospho-D-glyceroyl phosphate + NADH + H+ (R01061, EC 1.2.1.12). Catalysed by glyceraldehyde 3-phosphate dehydrogenase (phosphorylating): GEM_2884.
6. D-Glyceraldehyde 3-phosphate <=> Glycerone phosphate (R01015, EC 5.3.1.1). Catalysed by triosephosphate isomerase (TIM): GEM_1159.
7. Glycerone phosphate + D-Glyceraldehyde 3-phosphate <=> D-Fructose 1,6-bisphosphate. D-Fructose 1,6-bisphosphate <=> Glycerone phosphate + D-Glyceraldehyde 3-phosphate (R01068, EC 4.1.2.13). Catalysed by fructose-bisphosphate aldolase, class II: GEM_0807.
8. D-Fructose 1,6-bisphosphate <=> D-Fructose 6-phosphate. D-Fructose 1,6-bisphosphate + H2O <=> D-Fructose 6-phosphate + Orthophosphate (R00762, EC 3.1.3.11). Catalysed by fructose-1,6-bisphosphatase I: GEM_2506.

## Reaction sequence 17
1. Chorismate <=> 4-Hydroxybenzoate. 4-Hydroxybenzoate + Pyruvate <=> Chorismate (R01302, EC 4.1.3.40). Catalysed by chorismate lyase: GEM_1062; chorismate lyase / 3-hydroxybenzoate synthase: GEM_0684.
2. 4-Hydroxybenzoate + all-trans-Polyprenyl diphosphate <=> 4-Hydroxy-3-polyprenylbenzoate. all-trans-Polyprenyl diphosphate + 4-Hydroxybenzoate <=> 4-Hydroxy-3-polyprenylbenzoate + Diphosphate (R05000, EC 2.5.1.39). Catalysed by 4-hydroxybenzoate polyprenyltransferase: GEM_2798.
3. 4-Hydroxy-3-polyprenylbenzoate <=> 2-Polyprenylphenol. 2-Polyprenylphenol + CO2 <=> 4-Hydroxy-3-polyprenylbenzoate (R04985, EC 4.1.1.98). Catalysed by 4-hydroxy-3-polyprenylbenzoate decarboxylase: GEM_2578; flavin prenyltransferase: GEM_3018.
4. 2-Polyprenylphenol <=> 2-Polyprenyl-6-hydroxyphenol. 2-Polyprenylphenol + NADPH + H+ + Oxygen <=> 2-Polyprenyl-6-hydroxyphenol + NADP+ + H2O (R08768, EC 1.14.13.240). Catalysed by 2-polyprenylphenol 6-hydroxylase: GEM_3000.
5. 2-Polyprenyl-6-hydroxyphenol <=> 2-Polyprenyl-6-methoxyphenol. 2-Polyprenyl-6-hydroxyphenol + S-Adenosyl-L-methionine <=> 2-Polyprenyl-6-methoxyphenol + S-Adenosyl-L-homocysteine (R08769, EC 2.1.1.222). Catalysed by 2-polyprenyl-6-hydroxyphenyl methylase / 3-demethylubiquinone-9 3-methyltransferase: GEM_2482.
6. 2-Polyprenyl-6-methoxyphenol <=> 2-Methoxy-6-all-trans-polyprenyl-1,4-benzoquinol. 2-Polyprenyl-6-methoxyphenol + Oxygen <=> 2-Methoxy-6-all-trans-polyprenyl-1,4-benzoquinol + H2O (R12658, EC 1.14.13.-). Catalysed by 2-octaprenyl-6-methoxyphenol hydroxylase: GEM_2829.
7. 2-Methoxy-6-all-trans-polyprenyl-1,4-benzoquinol <=> 5-Methoxy-2-methyl-3-(all-trans-polyprenyl)benzene-1,4-diol. S-Adenosyl-L-methionine + 2-Methoxy-6-all-trans-polyprenyl-1,4-benzoquinol <=> S-Adenosyl-L-homocysteine + 5-Methoxy-2-methyl-3-(all-trans-polyprenyl)benzene-1,4-diol (R09737, EC 2.1.1.201). Catalysed by demethylmenaquinone methyltransferase / 2-methoxy-6-polyprenyl-1,4-benzoquinol methylase: GEM_0709.
8. 5-Methoxy-2-methyl-3-(all-trans-polyprenyl)benzene-1,4-diol <=> 3-Demethylubiquinol. 5-Methoxy-2-methyl-3-(all-trans-polyprenyl)benzene-1,4-diol + Reduced acceptor + Oxygen <=> 3-Demethylubiquinol + Acceptor + H2O (R12067, EC 1.14.99.60). Catalysed by 3-demethoxyubiquinol 3-hydroxylase: GEM_2969.

Name of this pathway: Metabolic pathways - Burkholderia cepacia GG4
KEGG pathway bct01100
